Glutamate metabolism in an organism or community that the file does not name
Subsystem of 6D03 (sirno/niche_expansion_data), a genome-scale metabolic model of an organism or community that the file does not name. It holds 7 reactions and 12 genes.
The model file names no subsystems; reactions are grouped by the subsystem or pathway that their identifiers have in BiGG, VMH, KEGG or MetaCyc, so a group may be only a fragment of its pathway.

1. Glutaminase, EC 6.3.5.5
   L-Glutamine + H2O -> L-Glutamate + Ammonium  (periplasm)
   Genes: SEED_fig_666_1451_peg_1843

2. Glutamine synthetase, EC 6.3.1.2
   ATP + L-Glutamate + Ammonium -> ADP + L-Glutamine + H+ + Phosphate  (cytosol)
   Genes: SEED_fig_666_1451_peg_3958 or SEED_fig_666_1451_peg_4790

3. Glutaminase, EC 6.3.5.5
   L-Glutamine + H2O -> L-Glutamate + Ammonium  (cytosol)
   Genes: SEED_fig_666_1451_peg_1779 or SEED_fig_666_1451_peg_4206

4. Glutamate Decarboxylase, EC 4.1.1.15
   L-Glutamate + H+ -> 4-Aminobutanoate + CO2  (cytosol)
   Genes: SEED_fig_666_1451_peg_873

5. Glutamate dehydrogenase  NAD, EC 1.4.1.4
   L-Glutamate + H2O + NAD+ -> 2-Oxoglutarate + H+ + NADH + Ammonium  (cytosol)
   Genes: SEED_fig_666_1451_peg_3311

6. Glutamate synthase  NADH2, EC 1.4.1.14
   2-Oxoglutarate + L-Glutamine + H+ + NADH -> 2 L-Glutamate + NAD+  (cytosol)
   Genes: SEED_fig_666_1451_peg_1584 or SEED_fig_666_1451_peg_2103

7. Glutamate synthase (NADPH), EC 1.4.1.13
   2-Oxoglutarate + L-Glutamine + H+ + NADPH -> 2 L-Glutamate + NADP+  (cytosol)
   Genes: SEED_fig_666_1451_peg_1583 or SEED_fig_666_1451_peg_1586 or SEED_fig_666_1451_peg_2103 or (SEED_fig_666_1451_peg_1583 and SEED_fig_666_1451_peg_1584) or (SEED_fig_666_1451_peg_1585 and SEED_fig_666_1451_peg_1586)

Genes: SEED_fig_666_1451_peg_3958, SEED_fig_666_1451_peg_4790, SEED_fig_666_1451_peg_873, SEED_fig_666_1451_peg_3311, SEED_fig_666_1451_peg_1779, SEED_fig_666_1451_peg_4206, SEED_fig_666_1451_peg_1843, SEED_fig_666_1451_peg_1584, SEED_fig_666_1451_peg_2103, SEED_fig_666_1451_peg_1583, SEED_fig_666_1451_peg_1586, SEED_fig_666_1451_peg_1585